Folate Metabolism in Mycobacterium abscessus
Subsystem of EMBL GEMs Mycobacterium abscessus, a genome-scale metabolic model of Mycobacterium abscessus. It holds 15 reactions and 13 genes.
The model file names no subsystems; reactions are grouped by the subsystem or pathway that their identifiers have in BiGG, VMH, KEGG or MetaCyc, so a group may be only a fragment of its pathway.

1. Folate reductase, EC 1.5.1.3
   NADPH + Folate → 7,8-Dihydrofolate + NADP+  (cytosol)
   Genes: YP_001703821.1

2. Glycolaldehyde dehydrogenase, EC 1.2.1.21
   Glycolaldehyde + H2O + NAD+ → Glycolate + 2 H+ + NADH  (cytosol)
   Genes: YP_001705207.1 or YP_001705270.1

3. 2-amino-4-hydroxy-6-hydroxymethyldihydropteridine diphosphokinase
   ATP + 2 Amino 4 hydroxy 6 hydroxymethyl 7 8 dihydropteridine → AMP + H+ + 2 Amino 4 hydroxy 6 hydroxymethyl 7 8 dihydropteridine diphosphate  (cytosol)
   Genes: YP_001701290.1

4. Dihydropteroate synthase, EC 2.5.1.15
   4-Aminobenzoate + 2 Amino 4 hydroxy 6 hydroxymethyl 7 8 dihydropteridine diphosphate → Dihydropteroate + Diphosphate  (cytosol)
   Genes: YP_001701288.1 or YP_001702087.1

5. Aminomethyltransferase, EC 2.1.2.10
   5-Formyltetrahydrofolate + H+ → H2O + 5,10-Methenyltetrahydrofolate  (cytosol)
   Genes: YP_001702685.1

6. Methenyltetrahydrofolate cyclohydrolase, EC 3.5.4.9
   H2O + 5,10-Methenyltetrahydrofolate ⇌ 10-Formyltetrahydrofolate + H+  (cytosol)
   Genes: YP_001704420.1

7. Formyltetrahydrofolate deformylase, EC 3.5.1.10
   10-Formyltetrahydrofolate + H2O → Formate + H+ + 5,6,7,8-Tetrahydrofolate  (cytosol)
   Genes: YP_001702048.1

8. Glycine Cleavage System, EC 2.1.2.10
   Glycine + NAD+ + 5,6,7,8-Tetrahydrofolate → CO2 + 5,10-Methylenetetrahydrofolate + NADH + Ammonium  (cytosol)
   Genes: YP_001703137.1

9. Methylenetetrahydrofolate dehydrogenase (NADP), EC 1.5.1.5
   5,10-Methylenetetrahydrofolate + NADP+ ⇌ 5,10-Methenyltetrahydrofolate + NADPH  (cytosol)
   Genes: YP_001704420.1

10. Tetrahydrofolate aminomethyltransferase, EC 2.1.2.10
   H2O + 5,10-Methenyltetrahydrofolate → 5-Formyltetrahydrofolate + H+  (cytosol)
   Genes: YP_001701978.1

11. 5 formethyltetrahydrofolate cyclo ligase, EC 6.3.3.2
   5-Formyltetrahydrofolate + ATP → ADP + 5,10-Methenyltetrahydrofolate + Phosphate  (cytosol)
   Genes: YP_001701829.1

12. Methylenetetrahydrofolate dehydrogenase  NAD, EC 1.5.1.15
   5,10-Methylenetetrahydrofolate + NAD+ → 5,10-Methenyltetrahydrofolate + NADH  (cytosol)
   Genes: YP_001704420.1

13. 5,10-methylenetetrahydrofolate reductase (NADH), EC 1.5.1.20
   2 H+ + 5,10-Methylenetetrahydrofolate + NADH → 5-Methyltetrahydrofolate + NAD+  (cytosol)
   Genes: YP_001702729.1

14. 5,10-methylenetetrahydrofolate reductase (NADH), EC 1.5.1.20
   H+ + 5,10-Methylenetetrahydrofolate + NADH → 5-Methyltetrahydrofolate + NAD+  (cytosol)
   Genes: YP_001702729.1

15. 5 10 methylenetetrahydrofolatereductase  NADPH, EC 1.5.1.20
   2 H+ + 5,10-Methylenetetrahydrofolate + NADPH → 5-Methyltetrahydrofolate + NADP+  (cytosol)
   Genes: YP_001702729.1

Genes: YP_001701288.1, YP_001702087.1, YP_001703821.1, YP_001702685.1, YP_001701829.1, YP_001702048.1, YP_001705207.1, YP_001705270.1, YP_001703137.1, YP_001701290.1, YP_001704420.1, YP_001702729.1, YP_001701978.1